3-hydroxypropanoate/4-hydroxybutanate cycle in an organism or community that the file does not name
Subsystem of output_orthofinder_from_IAI1 (PaulineGHG/aucomana), a genome-scale metabolic model of an organism or community that the file does not name. It holds 7 reactions and 12 genes.

1. Acetyl-CoA acetyltransferase
   2 acetyl-CoA ⇌ CoA + acetoacetyl-CoA  (cytosol)
   Genes: (SF3921) or (SF2420) or (SF2854)

2. putative 3-hydroxyacyl-CoA dehydrogenase
   (S)-3-hydroxybutanoyl-CoA + NAD+ ⇌ acetoacetyl-CoA + NADH + H+  (cytosol)
   Genes: (SF2419) or (SF3922)

3. methylmalonyl-CoA mutase
   (R)-methylmalonyl-CoA ⇌ succinyl-CoA  (cytosol)
   Genes: SF2902

4. oxidoreductase subunit of the alternative pyrimidine degradation pathway
   3-oxopropanoate + NADPH + H+ → 3-hydroxypropanoate + NADP+  (cytosol)
   Genes: SF1011

5. carbonic anhydrase
   hydrogencarbonate + H+ ⇌ CO2 + H2O  (cytosol)
   Genes: SF0123

6. acetyl-CoA carboxylase, biotin carboxylase subunit
   a [biotin carboxyl-carrier-protein dimer]-N6-biotinyl-L-lysine + hydrogencarbonate + ATP → phosphate + a [carboxyl-carrier protein dimer]-N6-carboxybiotinyl-L-lysine + ADP + H+  (cytosol)
   Genes: SF3294

7. putative semialdehyde dehydrogenase
   acetyl-CoA + a [carboxyl-carrier protein dimer]-N6-carboxybiotinyl-L-lysine → a [biotin carboxyl-carrier-protein dimer]-N6-biotinyl-L-lysine + malonyl-CoA  (cytosol)
   Genes: (SF2392) or (SF2395) or (SF0175)